KBase model GCF_000214375.1: Reactions with no subsystem (part 2 of 2)
Organism: Treponema primitia ZAS-2
196 reactions and 171 genes.

96. 8-methyl-3-oxo-decanoyl-ACP:NADP+ oxidoreductase (rxn05368_c0), EC 1.1.1.0
   NADPH + H+ + 8-methyl-3-oxo-decanoyl-ACP <=> NADP + 8-methyl-3-hydroxy-decanoyl-ACP  (cytosol)
   Genes: TREPR_RS00670 and TREPR_RS15900 and TREPR_RS13095

97. 8-methyl-3-hydroxy-decanoyl-ACP hydro-lyase (rxn05369_c0), EC 4.2.1.0
   8-methyl-3-hydroxy-decanoyl-ACP => H2O + 8-methyl-trans-dec-2-enoyl-ACP  (cytosol)

98. 8-methyl-trans-dec-2-enoyl-ACP:NAD+ oxidoreductase (A-specific) (rxn05435_c0), EC 1.3.1.0
   NADH + H+ + 8-methyl-trans-dec-2-enoyl-ACP => NAD + 8-methyl-decanoyl-ACP  (cytosol)

99. 8-methyl-decanoyl-ACP:malonyl-[acyl-carrier-protein] C-acyltransferase (decarboxylating) (rxn05371_c0), EC 2.3.1.0
   Malonyl-acyl-carrierprotein- + 8-methyl-decanoyl-ACP => CO2 + ACP + 10-methyl-3-oxo-dodecanoyl-ACP  (cytosol)
   Genes: TREPR_RS13085 and TREPR_RS13100

100. 10-methyl-3-oxo-dodecanoyl-ACP:NADP+ oxidoreductase (rxn05372_c0), EC 1.1.1.0
   NADPH + H+ + 10-methyl-3-oxo-dodecanoyl-ACP <=> NADP + 10-methyl-3-hydroxy-dodecanoyl-ACP  (cytosol)
   Genes: TREPR_RS15900 and TREPR_RS00670 and TREPR_RS13095

101. 10-methyl-3-hydroxy-dodecanoyl-ACP hydro-lyase (rxn05373_c0), EC 4.2.1.0
   10-methyl-3-hydroxy-dodecanoyl-ACP => H2O + 10-methyl-trans-dodec-2-enoyl-ACP  (cytosol)

102. 10-methyl-trans-dodec-2-enoyl-ACP:NAD+ oxidoreductase (A-specific) (rxn05436_c0), EC 1.3.1.0
   NADH + H+ + 10-methyl-trans-dodec-2-enoyl-ACP => NAD + 10-methyl-dodecanoyl-ACP  (cytosol)

103. 10-methyl-dodecanoyl-ACP:malonyl-[acyl-carrier-protein] C-acyltransferase (decarboxylating) (rxn05375_c0), EC 2.3.1.0
   Malonyl-acyl-carrierprotein- + 10-methyl-dodecanoyl-ACP => CO2 + ACP + 12-methyl-3-oxo-tetra-decanoyl-ACP  (cytosol)
   Genes: TREPR_RS13085 and TREPR_RS13100

104. 12-methyl-3-oxo-tetra-decanoyl-ACP:NADP+ oxidoreductase (rxn05376_c0), EC 1.1.1.0
   NADPH + H+ + 12-methyl-3-oxo-tetra-decanoyl-ACP <=> NADP + 12-methyl-3-hydroxy-tetra-decanoyl-ACP  (cytosol)
   Genes: TREPR_RS15900 and TREPR_RS00670 and TREPR_RS13095

105. 12-methyl-3-hydroxy-tetra-decanoyl-ACP hydro-lyase (rxn05377_c0), EC 4.2.1.0
   12-methyl-3-hydroxy-tetra-decanoyl-ACP => H2O + 12-methyl-trans-tetra-dec-2-enoyl-ACP  (cytosol)

106. 12-methyl-trans-tetra-dec-2-enoyl-ACP:NAD+ oxidoreductase (A-specific) (rxn05437_c0), EC 1.3.1.0
   NADH + H+ + 12-methyl-trans-tetra-dec-2-enoyl-ACP => NAD + 12-methyl-tetra-decanoyl-ACP  (cytosol)

107. 12-methyl-tetra-decanoyl-ACP:malonyl-[acyl-carrier-protein] C-acyltransferase (decarboxylating) (rxn05379_c0), EC 2.3.1.0
   Malonyl-acyl-carrierprotein- + 12-methyl-tetra-decanoyl-ACP => CO2 + ACP + 14-methyl-3-oxo-hexa-decanoyl-ACP  (cytosol)
   Genes: TREPR_RS13085 and TREPR_RS13100

108. 14-methyl-3-oxo-hexa-decanoyl-ACP:NADP+ oxidoreductase (rxn05380_c0), EC 1.1.1.0
   NADPH + H+ + 14-methyl-3-oxo-hexa-decanoyl-ACP <=> NADP + 14-methyl-3-hydroxy-hexa-decanoyl-ACP  (cytosol)
   Genes: TREPR_RS15900 and TREPR_RS00670 and TREPR_RS13095

109. 14-methyl-3-hydroxy-hexa-decanoyl-ACP hydro-lyase (rxn05381_c0), EC 4.2.1.0
   14-methyl-3-hydroxy-hexa-decanoyl-ACP => H2O + 14-methyl-trans-hexa-dec-2-enoyl-ACP  (cytosol)

110. 14-methyl-trans-hexa-dec-2-enoyl-ACP:NAD+ oxidoreductase (A-specific) (rxn05438_c0), EC 1.3.1.0
   NADH + H+ + 14-methyl-trans-hexa-dec-2-enoyl-ACP => NAD + 14-methyl-hexa-decanoyl-ACP  (cytosol)

111. anteisoheptadecanoyl-lipoteichoic acid synthesis (n=24), linked, N-acetylglucosamine substituted (rxn10311_c0), EC 2.7.8.-
   24 UDP-N-acetylglucosamine + Anteisoheptadecanoyllipoteichoic acid (n=24), linked, unsubstituted <=> 24 UDP + Anteisoheptadecanoyllipoteichoic acid (n=24), linked, N-acetyl-D-glucosamine  (cytosol)
   Genes: TREPR_RS06185 and TREPR_RS17315

112. DNA replication (rxn13783_c0)
   => DNA replication  (cytosol)
   Genes: TREPR_RS07075 and TREPR_RS00700 and TREPR_RS14765 and TREPR_RS08365 and TREPR_RS03905 and TREPR_RS09680 and TREPR_RS13500 and TREPR_RS17695 and TREPR_RS07260 and TREPR_RS00780 and TREPR_RS08465 and TREPR_RS14850 and TREPR_RS06700 and TREPR_RS00015 and TREPR_RS17690 and TREPR_RS02370 and TREPR_RS16915 and TREPR_RS17675 and TREPR_RS15460 and TREPR_RS07860 and TREPR_RS06915 and TREPR_RS01525 and TREPR_RS07845

113. aminopeptidase (rxn12637_c0), EC 3.4.13.18
   H2O + gly-asp-L <=> Glycine + L-Aspartate  (cytosol)
   Genes: (TREPR_RS16785 and TREPR_RS13370) or TREPR_RS11005

114. Gly-Phe aminopeptidase (rxn12846_c0), EC 3.4.11.2
   H2O + Gly-Phe <=> Glycine + L-Phenylalanine  (cytosol)
   Genes: (TREPR_RS13370 and TREPR_RS16785) or TREPR_RS11005

115. aminopeptidase (rxn12641_c0), EC 3.4.13.18
   H2O + L-alanylglycine <=> Glycine + L-Alanine  (cytosol)
   Genes: (TREPR_RS16785 and TREPR_RS13370) or TREPR_RS11005

116. Gly-Try aminopeptidase (rxn12847_c0), EC 3.4.11.2
   H2O + Gly-Tyr <=> Glycine + L-Tyrosine  (cytosol)
   Genes: (TREPR_RS13370 and TREPR_RS16785) or TREPR_RS11005

117. aminopeptidase (rxn12646_c0), EC 3.4.13.18
   H2O + Gly-Gln <=> Glycine + L-Glutamine  (cytosol)
   Genes: (TREPR_RS16785 and TREPR_RS13370) or TREPR_RS11005

118. Gly-Cys aminopeptidase (rxn12844_c0), EC 3.4.11.2
   H2O + Gly-Cys <=> Glycine + L-Cysteine  (cytosol)
   Genes: (TREPR_RS16785 and TREPR_RS13370) or TREPR_RS11005

119. methionyl aminopeptidase (rxn12634_c0)
   H2O + gly-glu-L <=> L-Glutamate + Glycine  (cytosol)
   Genes: (TREPR_RS16785 and TREPR_RS13370) or TREPR_RS11005

120. 10-Formyltetrahydrofolate:L-glutamate ligase (ADP-forming) (rxn01210_c0), EC 6.3.2.12, 6.3.2.17
   ATP + L-Glutamate + 10-Formyltetrahydrofolate => ADP + Phosphate + H+ + 10-Formyl-THF-L-glutamate  (cytosol)
   Genes: TREPR_RS04615
   KEGG R01654

121. methionyl aminopeptidase (rxn12640_c0)
   H2O + ala-L-glu-L <=> L-Glutamate + L-Alanine  (cytosol)
   Genes: (TREPR_RS16785 and TREPR_RS13370) or TREPR_RS11005

122. 4-Hydroxy-L-glutamate:2-oxoglutarate aminotransferase (rxn02339_c0), EC 2.6.1.23
   2-Oxoglutarate + 4-Hydroxy-L-glutamate <=> L-Glutamate + 4-Hydroxy-2-oxoglutarate  (cytosol)
   Genes: TREPR_RS04015 and TREPR_RS06630 and TREPR_RS14370 and TREPR_RS16005
   KEGG R03266

123. methionyl aminopeptidase (rxn12644_c0)
   H2O + ala-L-Thr-L <=> L-Alanine + L-Threonine  (cytosol)
   Genes: (TREPR_RS13370 and TREPR_RS16785) or TREPR_RS11005

124. aminopeptidase (rxn12639_c0), EC 3.4.13.18
   H2O + Ala-Gln <=> L-Alanine + L-Glutamine  (cytosol)
   Genes: (TREPR_RS13370 and TREPR_RS16785) or TREPR_RS11005

125. aminopeptidase (rxn12633_c0), EC 3.4.13.18
   H2O + ala-L-asp-L <=> L-Alanine + L-Aspartate  (cytosol)
   Genes: (TREPR_RS16785 and TREPR_RS13370) or TREPR_RS11005

126. aminopeptidase (rxn12642_c0), EC 3.4.13.18
   H2O + Ala-His <=> L-Alanine + L-Histidine  (cytosol)
   Genes: (TREPR_RS13370 and TREPR_RS16785) or TREPR_RS11005

127. methionyl aminopeptidase (rxn12636_c0)
   H2O + H+ + met-L-ala-L <=> L-Alanine + L-Methionine  (cytosol)
   Genes: (TREPR_RS13370 and TREPR_RS16785) or TREPR_RS11005

128. aminopeptidase (rxn12635_c0), EC 3.4.13.18
   H2O + Gly-Met <=> Glycine + L-Methionine  (cytosol)
   Genes: (TREPR_RS13370 and TREPR_RS16785) or TREPR_RS11005

129. Gly-Leu aminopeptidase (rxn12845_c0), EC 3.4.11.2
   H2O + Gly-Leu <=> Glycine + L-Leucine  (cytosol)
   Genes: (TREPR_RS16785 and TREPR_RS13370) or TREPR_RS11005

130. methionyl aminopeptidase (rxn12645_c0)
   H2O + gly-asn-L <=> Glycine + L-Asparagine  (cytosol)
   Genes: (TREPR_RS16785 and TREPR_RS13370) or TREPR_RS11005

131. 4-methyl-pentanoyl-ACP:malonyl-[acyl-carrier-protein] C-acyltransferase (decarboxylating) (rxn05413_c0), EC 2.3.1.0
   Malonyl-acyl-carrierprotein- + 4-methyl-pentanoyl-ACP => CO2 + ACP + 6-methyl-3-oxo-heptanoyl-ACP  (cytosol)
   Genes: TREPR_RS13085 and TREPR_RS13100

132. 6-methyl-3-oxo-heptanoyl-ACP:NADP+ oxidoreductase (rxn05414_c0), EC 1.1.1.0
   NADPH + H+ + 6-methyl-3-oxo-heptanoyl-ACP <=> NADP + 6-methyl-3-hydroxy-heptanoyl-ACP  (cytosol)
   Genes: TREPR_RS15900 and TREPR_RS00670 and TREPR_RS13095

133. NAD kinase (dTTP) (rxn10060_c0), EC 2.7.1.23
   NAD + TTP <=> NADP + H+ + dTDP  (cytosol)
   Genes: TREPR_RS05535

134. palmitoyl-lipoteichoic acid synthesis (n=24), linked, N-acetylglucosamine substituted (rxn10307_c0), EC 2.7.8.-
   24 UDP-N-acetylglucosamine + Palmitoyllipoteichoic acid (n=24), linked, unsubstituted <=> 24 UDP + Palmitoyllipoteichoic acid (n=24), linked, N-acetyl-D-glucosamine  (cytosol)
   Genes: TREPR_RS06185 and TREPR_RS17315

135. methionyl aminopeptidase (rxn12638_c0)
   H2O + gly-pro-L => Glycine + L-Proline  (cytosol)
   Genes: (TREPR_RS16785 and TREPR_RS13370) or TREPR_RS11005

136. FACOAL150(anteiso) (rxn05248_c0), EC 6.2.1.3
   ATP + CoA + fa4 => PPi + AMP + fa4coa  (cytosol)
   Genes: TREPR_RS14390 and TREPR_RS00475 and TREPR_RS13580

137. 6-methyl-heptanoyl-ACP:malonyl-[acyl-carrier-protein] C-acyltransferase (decarboxylating) (rxn05417_c0), EC 2.3.1.0
   Malonyl-acyl-carrierprotein- + 6-methyl-heptanoyl-ACP => CO2 + ACP + 8-methyl-3-oxo-nonanoyl-ACP  (cytosol)
   Genes: TREPR_RS13085 and TREPR_RS13100

138. 8-methyl-3-oxo-nonanoyl-ACP:NADP+ oxidoreductase (rxn05418_c0), EC 1.1.1.0
   NADPH + H+ + 8-methyl-3-oxo-nonanoyl-ACP <=> NADP + 8-methyl-3-hydroxy-nonanoyl-ACP  (cytosol)
   Genes: TREPR_RS00670 and TREPR_RS15900 and TREPR_RS13095

139. pyruvate ferredoxin oxidoreductase (rxn05938_c0), EC 1.2.7.1
   CO2 + Acetyl-CoA + H+ + Reducedferredoxin <=> CoA + Pyruvate + Oxidizedferredoxin  (cytosol)
   Genes: TREPR_RS09845

140. 2-Acetolactate pyruvate-lyase (carboxylating) (rxn02185_c0), EC 2.2.1.6
   TPP + ALCTT <=> Pyruvate + 2-Hydroxyethyl-ThPP  (cytosol)
   Genes: TREPR_RS14440 and TREPR_RS14410
   KEGG R03050

141. (S)-2-Aceto-2-hydroxybutanoate pyruvate-lyase (carboxylating) (rxn03194_c0), EC 2.2.1.6
   2-Oxobutyrate + 2-Hydroxyethyl-ThPP <=> TPP + 2-Aceto-2-hydroxybutanoate  (cytosol)
   Genes: TREPR_RS14440 and TREPR_RS14410
   KEGG R04673

142. anteisopentadecanoyl-lipoteichoic acid synthesis (n=24), linked, N-acetylglucosamine substituted (rxn10314_c0), EC 2.7.8.-
   24 UDP-N-acetylglucosamine + Anteisopentadecanoyllipoteichoic acid (n=24), linked, unsubstituted <=> 24 UDP + Anteisopentadecanoyllipoteichoic acid (n=24), linked, N-acetyl-D-glucosamine  (cytosol)
   Genes: TREPR_RS06185 and TREPR_RS17315

143. NCAIR synthetase and NCAIR mutase (rxn05229_c0)
   ATP + H2CO3 + AIR => ADP + Phosphate + H+ + 5'-Phosphoribosyl-4-carboxy-5-aminoimidazole  (cytosol)
   Genes: TREPR_RS01685

144. Acetyl-CoA:carbon-dioxide ligase (ADP-forming) (rxn06673_c0), EC 6.4.1.2
   Acetyl-CoA + Carboxybiotin-carboxyl-carrier protein => Malonyl-CoA + Holo-[carboxylase]  (cytosol)
   Genes: TREPR_RS14380 and TREPR_RS13135 and TREPR_RS14385 and TREPR_RS13140
   KEGG R04386

145. RNA transcription (rxn13784_c0)
   => RNA transcription  (cytosol)
   Genes: TREPR_RS14655 and TREPR_RS17260 and TREPR_RS14650 and TREPR_RS12080 and TREPR_RS06675 and TREPR_RS01540 and TREPR_RS00530 and TREPR_RS02420 and TREPR_RS08460 and TREPR_RS16635 and TREPR_RS07730 and TREPR_RS06685 and TREPR_RS10935 and TREPR_RS04500 and TREPR_RS10595

146. aminopeptidase (rxn12643_c0), EC 3.4.13.18
   H2O + Ala-Leu => L-Alanine + L-Leucine  (cytosol)
   Genes: (TREPR_RS16785 and TREPR_RS13370) or TREPR_RS11005

147. FACOAL170(anteiso) (rxn05251_c0), EC 6.2.1.3
   ATP + CoA + fa12 => PPi + AMP + fa12coa  (cytosol)
   Genes: TREPR_RS14390 and TREPR_RS00475 and TREPR_RS13580

148. Protein biosynthesis (rxn13782_c0)
   => Protein biosynthesis  (cytosol)
   Genes: TREPR_RS12140 and TREPR_RS02305 and TREPR_RS11440 and TREPR_RS12185 and TREPR_RS06715 and TREPR_RS10910 and TREPR_RS03060 and TREPR_RS02575 and TREPR_RS12195 and TREPR_RS12090 and TREPR_RS07440 and TREPR_RS12110 and TREPR_RS12085 and TREPR_RS12160 and TREPR_RS08920 and TREPR_RS12190 and TREPR_RS05305 and TREPR_RS12105 and TREPR_RS10065 and TREPR_RS12150 and TREPR_RS14350 and TREPR_RS02315 and TREPR_RS02310 and TREPR_RS12125 and TREPR_RS06695 and TREPR_RS02320 and TREPR_RS16630 and TREPR_RS10745 and TREPR_RS12115 and TREPR_RS15330 and TREPR_RS11530 and TREPR_RS05310 and TREPR_RS12095 and TREPR_RS12135 and TREPR_RS03180 and TREPR_RS14695 and TREPR_RS00655 and TREPR_RS14660 and TREPR_RS11775 and TREPR_RS12120 and TREPR_RS16745 and TREPR_RS06635 and TREPR_RS14670 and TREPR_RS16850 and TREPR_RS06765 and TREPR_RS06065 and TREPR_RS14015 and TREPR_RS12215 and TREPR_RS03150 and TREPR_RS12220 and TREPR_RS13550 and TREPR_RS03470 and TREPR_RS04495 and TREPR_RS12200 and TREPR_RS12145 and TREPR_RS12170 and TREPR_RS12165 and TREPR_RS06705 and TREPR_RS15015 and TREPR_RS04515 and TREPR_RS12180 and TREPR_RS14665 and TREPR_RS12175 and TREPR_RS04165 and TREPR_RS11445 and TREPR_RS03160 and TREPR_RS15855 and TREPR_RS07195 and TREPR_RS12130 and TREPR_RS12075

149. 12-methyl-tridecanoyl-ACP:malonyl-[acyl-carrier-protein] C-acyltransferase (decarboxylating) (rxn05429_c0), EC 2.3.1.0
   Malonyl-acyl-carrierprotein- + 12-methyl-tridecanoyl-ACP => CO2 + ACP + 14-methyl-3-oxo-pentadecanoyl-ACP  (cytosol)
   Genes: TREPR_RS13085 and TREPR_RS13100

150. 14-methyl-3-oxo-pentadecanoyl-ACP:NADP+ oxidoreductase (rxn05430_c0), EC 1.1.1.0
   NADPH + H+ + 14-methyl-3-oxo-pentadecanoyl-ACP <=> NADP + 14-methyl-3-hydroxy-pentadecanoyl-ACP  (cytosol)
   Genes: TREPR_RS00670 and TREPR_RS15900 and TREPR_RS13095

151. NADH:hydrogen-peroxide oxidoreductase (rxn00066_c0), EC 1.11.1.1
   NADH + H2O2 + H+ => 2 H2O + NAD  (cytosol)
   Genes: TREPR_RS15645
   KEGG R00090

152. teichuronic acid (n=45), unlinked, GalNAc-GlcA repeated (rxn09996_c0)
   45 UDPglucuronate + 45 UDP-N-acetyl-D-galactosamine <=> 45 UDP + 45 UMP + teichuronic acid (GlcA + GalNac, 45 repeating unit)  (cytosol)
   Genes: TREPR_RS07410

153. citrate oxaloacetate-lyase (forming acetate from the pro-S carboxymethyl group of citrate) (rxn00265_c0), EC 4.1.3.6
   Citrate <=> Acetate + Oxaloacetate  (cytosol)
   Genes: TREPR_RS03780 or (TREPR_RS13050 and TREPR_RS03775) or (TREPR_RS03785 and TREPR_RS13060)
   KEGG R00362

154. 2-Acetolactate methylmutase (rxn02187_c0), EC 5.4.99.3
   ALCTT <=> 2-Oxo-3-hydroxyisovalerate  (cytosol)
   Genes: TREPR_RS14415
   KEGG R03052

155. 3-Oxooctodecanoyl-ACP:malonyl-[acyl-carrier-protein] C-acyltransferase (decarboxylating) (rxn05460_c0), EC 2.3.1.0
   hexadecanoyl-acp + Malonyl-acyl-carrierprotein- => CO2 + ACP + 3-Oxooctodecanoyl-ACP  (cytosol)
   Genes: TREPR_RS13085 and TREPR_RS13100

156. 3-Hydroxyoctodecanoyl-ACP:NADP+ oxidoreductase (rxn05461_c0), EC 1.1.1.0
   NADPH + H+ + 3-Oxooctodecanoyl-ACP <=> NADP + 3-Hydroxyoctodecanoyl-ACP  (cytosol)
   Genes: TREPR_RS00670 and TREPR_RS15900 and TREPR_RS13095

157. isopentadecanoyl-lipoteichoic acid synthesis (n=24), linked, N-acetylglucosamine substituted (rxn10313_c0), EC 2.7.8.-
   24 UDP-N-acetylglucosamine + Isopentadecanoyllipoteichoic acid (n=24), linked, unsubstituted <=> 24 UDP + Isopentadecanoyllipoteichoic acid (n=24), linked, N-acetyl-D-glucosamine  (cytosol)
   Genes: TREPR_RS06185 and TREPR_RS17315

158. rxn04132 (rxn04132_c0)
   H2O + 5-Hydroxyisourate => CO2 + H+ + (R)-Allantoin  (cytosol)
   KEGG R06063

159. D-mannose-6-phosphate aldose-ketose-isomerase (rxn00559_c0), EC 5.3.1.8
   D-mannose-6-phosphate <=> D-fructose-6-phosphate  (cytosol)
   Genes: TREPR_RS11425 and TREPR_RS01700
   KEGG R00772

160. ATP:D-fructose 6-phosphotransferase (rxn00547_c0), EC 2.7.1.1, 2.7.1.4
   ATP + D-Fructose <=> ADP + H+ + D-fructose-6-phosphate  (cytosol)
   Genes: TREPR_RS02480
   KEGG R00760

161. diphosphate:D-fructose-6-phosphate 1-phosphotransferase (rxn00551_c0), EC 2.7.1.90
   PPi + D-fructose-6-phosphate <=> Phosphate + H+ + D-fructose-1,6-bisphosphate  (cytosol)
   Genes: TREPR_RS16125
   KEGG R00764

162. D-glucose-6-phosphate aldose-ketose-isomerase (rxn00558_c0), EC 5.3.1.9
   D-glucose-6-phosphate <=> D-fructose-6-phosphate  (cytosol)
   Genes: TREPR_RS08755
   KEGG R00771

163. ATP:5-dehydro-2-deoxy-D-gluconate 6-phosphotransferase (rxn03932_c0)
   ATP + DKH <=> ADP + H+ + DKHP  (cytosol)
   Genes: TREPR_RS17145

164. isoheptadecanoyl-lipoteichoic acid synthesis (n=24), linked, N-acetylglucosamine substituted (rxn10310_c0), EC 2.7.8.-
   24 UDP-N-acetylglucosamine + Isoheptadecanoyllipoteichoic acid (n=24), linked, unsubstituted <=> 24 UDP + Isoheptadecanoyllipoteichoic acid (n=24), linked, N-acetyl-D-glucosamine  (cytosol)
   Genes: TREPR_RS06185 and TREPR_RS17315

165. FACOAL140(ISO) (rxn05247_c0), EC 6.2.1.3
   ATP + CoA + fa1 => PPi + AMP + fa1coa  (cytosol)
   Genes: TREPR_RS14390 and TREPR_RS00475 and TREPR_RS13580

166. beta-glucosidase (methyl-alpha-D-glucoside) (rxn09978_c0), EC 3.2.1.21
   H2O + alpha-Methyl-D-glucoside <=> D-Glucose + Methanol  (cytosol)
   Genes: TREPR_RS12865 and TREPR_RS11605 and TREPR_RS16720 and TREPR_RS11635

167. D-glucose aldose-ketose-isomerase (rxn00223_c0), EC 5.3.1.5
   D-Glucose <=> D-Fructose  (cytosol)
   Genes: TREPR_RS07595
   KEGG R00307

168. beta-glucosidase (rxn09979_c0), EC 3.2.1.21
   H2O + beta-Methylglucoside <=> D-Glucose + Methanol  (cytosol)
   Genes: TREPR_RS12865 and TREPR_RS11605 and TREPR_RS16720 and TREPR_RS11635

169. Glycerone phosphate phosphohydrolase (alkaline optimum) (rxn00743_c0), EC 3.1.3.1, 3.1.3.2
   H2O + Glycerone-phosphate => Phosphate + Glycerone  (cytosol)
   Genes: TREPR_RS12860
   KEGG R01010

170. FACOAL170(ISO) (rxn05252_c0), EC 6.2.1.3
   ATP + CoA + fa11 => PPi + AMP + fa11coa  (cytosol)
   Genes: TREPR_RS14390 and TREPR_RS00475 and TREPR_RS13580

171. stearoyl-lipoteichoic acid synthesis (n=24), linked, N-acetylglucosamine substituted (rxn10309_c0), EC 2.7.8.-
   24 UDP-N-acetylglucosamine + Stearoyllipoteichoic acid (n=24), linked, unsubstituted <=> 24 UDP + Stearoyllipoteichoic acid (n=24), linked, N-acetyl-D-glucosamine  (cytosol)
   Genes: TREPR_RS06185 and TREPR_RS17315

172. FACOAL150(ISO) (rxn05249_c0), EC 6.2.1.3
   ATP + CoA + fa3 => PPi + AMP + fa3coa  (cytosol)
   Genes: TREPR_RS14390 and TREPR_RS00475 and TREPR_RS13580

173. isohexadecanoyl-lipoteichoic acid synthesis (n=24), linked, N-acetylglucosamine substituted (rxn10315_c0), EC 2.7.8.-
   24 UDP-N-acetylglucosamine + Isohexadecanoyllipoteichoic acid (n=24), linked, unsubstituted <=> 24 UDP + Isohexadecanoyllipoteichoic acid (n=24), linked, N-acetyl-D-glucosamine  (cytosol)
   Genes: TREPR_RS06185 and TREPR_RS17315

174. 6-phospho-beta-D-glucosyl-(1->4)-D-glucose 6-phosphoglucohydrolase (rxn00608_c0), EC 3.2.1.86
   H2O + cellobiose 6-phoshate => D-Glucose + D-glucose-6-phosphate  (cytosol)
   Genes: TREPR_RS05455 and TREPR_RS16800
   KEGG R00839

175. 1,4-alpha-glucan-branching enzyme (rxn05740_c0)
   Phosphate + Glycogen <=> Glucose-1-phosphate + glycogen(n-1)  (cytosol)
   Genes: TREPR_RS06260

176. rxn04133 (rxn04133_c0)
   H2O + 5-Hydroxyisourate => CO2 + H+ + Allantoin  (cytosol)
   KEGG R06064

177. 8-methyl-nonanoyl-ACP:malonyl-[acyl-carrier-protein] C-acyltransferase (decarboxylating) (rxn05421_c0), EC 2.3.1.0
   Malonyl-acyl-carrierprotein- + 8-methyl-nonanoyl-ACP => CO2 + ACP + 10-methyl-3-oxo-undecanoyl-ACP  (cytosol)
   Genes: TREPR_RS13085 and TREPR_RS13100

178. 10-methyl-3-oxo-undecanoyl-ACP:NADP+ oxidoreductase (rxn05422_c0), EC 1.1.1.0
   NADPH + H+ + 10-methyl-3-oxo-undecanoyl-ACP <=> NADP + 10-methyl-3-hydroxy-undecanoyl-ACP  (cytosol)
   Genes: TREPR_RS00670 and TREPR_RS15900 and TREPR_RS13095

179. hydrogen peroxide reductase (thioredoxin) (rxn09296_c0), EC 1.11.1.-
   H2O2 + trdrd => 2 H2O + trdox  (cytosol)
   Genes: TREPR_RS02890

180. myristoyl-lipoteichoic acid synthesis (n=24), linked, N-acetylglucosamine substituted (rxn10308_c0), EC 2.7.8.-
   24 UDP-N-acetylglucosamine + Myristoyllipoteichoic acid (n=24), linked, unsubstituted <=> 24 UDP + Myristoyllipoteichoic acid (n=24), linked, N-acetyl-D-glucosamine  (cytosol)
   Genes: TREPR_RS06185 and TREPR_RS17315

181. Cystathionine L-homocysteine-lyase (deaminating) (rxn00950_c0), EC 4.4.1.8
   H2O + Cystathionine => NH3 + Pyruvate + Homocysteine  (cytosol)
   Genes: TREPR_RS15080 and TREPR_RS16025
   KEGG R01285

182. isotetradecanoyl-lipoteichoic acid synthesis (n=24), linked, N-acetylglucosamine substituted (rxn10312_c0), EC 2.7.8.-
   24 UDP-N-acetylglucosamine + Isotetradecanoyllipoteichoic acid (n=24), linked, unsubstituted <=> 24 UDP + Isotetradecanoyllipoteichoic acid (n=24), linked, N-acetyl-D-glucosamine  (cytosol)
   Genes: TREPR_RS06185 and TREPR_RS17315

183. palmitoyl-1-acylglycerol-3-phosphate O-acyltransferase (rxn10211_c0), EC 2.3.1.51
   Palmitoyl-CoA + 1-hexadecanoyl-sn-glycerol 3-phosphate => CoA + 1,2-dihexadecanoyl-sn-glycerol 3-phosphate  (cytosol)
   Genes: TREPR_RS10210

184. 10-methyl-undecanoyl-ACP:malonyl-[acyl-carrier-protein] C-acyltransferase (decarboxylating) (rxn05425_c0), EC 2.3.1.0
   Malonyl-acyl-carrierprotein- + 10-methyl-undecanoyl-ACP => CO2 + ACP + 12-methyl-3-oxo-tridecanoyl-ACP  (cytosol)
   Genes: TREPR_RS13085 and TREPR_RS13100

185. 12-methyl-3-oxo-tridecanoyl-ACP:NADP+ oxidoreductase (rxn05426_c0), EC 1.1.1.0
   NADPH + H+ + 12-methyl-3-oxo-tridecanoyl-ACP <=> NADP + 12-methyl-3-hydroxy-tridecanoyl-ACP  (cytosol)
   Genes: TREPR_RS15900 and TREPR_RS00670 and TREPR_RS13095

186. S-(5-deoxy-D-ribos-5-yl)-L-homocysteine homocysteine-lyase (rxn00955_c0), EC 4.4.1.21
   H2O + S-Ribosylhomocysteine => D-Ribose + Homocysteine  (cytosol)

187. 2-octaprenylphenol hydroxylase (rxn12225_c0)
   O2 + 2 2-Octaprenylphenol => 2 2-Octaprenyl-6-hydroxyphenol  (cytosol)

188. sulphite reductase (rxn05902_c0), EC 1.8.7.1
   6 H+ + Sulfite + 3 Reducedferredoxin => 3 H2O + H2S + 3 Oxidizedferredoxin  (cytosol)

189. citrate hydroxymutase (rxn00973_c0), EC 4.2.1.3
   Citrate => Isocitrate  (cytosol)
   KEGG R01324

190. 2-octaprenyl-6-methoxyphenol hydroxylase (rxn12224_c0)
   O2 + 2-Octaprenyl-6-methoxyphenol => H2O + 2-Octaprenyl-6-methoxy-1,4-benzoquinone  (cytosol)

191. 4-hydroxy-benzyl-alcohol dehydrogenase (rxn12239_c0)
   NAD + 4-Hydroxy-benzylalcohol => NADH + H+ + p-Hydroxybenzaldehyde  (cytosol)

192. Ethanolamine:oxygen oxidoreductase (deaminating) (rxn01072_c0), EC 1.4.3.8
   NH3 + H2O2 + Glycolaldehyde => H2O + O2 + Aminoethanol  (cytosol)
   KEGG R01469

193. Adenosine 3',5'-bisphosphate 3'-phosphohydrolase (rxn00137_c0), EC 3.1.3.7
   H2O + Adenosine 3-5-bisphosphate => Phosphate + AMP  (cytosol)
   KEGG R00188

194. rxn12008 (rxn12008_c0), EC 2.5.1.-
   Isopentenyldiphosphate + all-trans-Heptaprenyl diphosphate => PPi + H+ + Farnesylfarnesylgeraniol  (cytosol)
   KEGG R05611

195. Spermidine synthase (rxn13085_c0)
   S-Adenosyl-L-methionine + Putrescine => CO2 + 5-Methylthioadenosine + Spermidine  (cytosol)

196. S-Adenosyl-L-methionine hydrolase (rxn00125_c0), EC 3.3.1.2
   H+ + 5-Methylthioadenosine + L-Homoserine => H2O + S-Adenosyl-L-methionine  (cytosol)
   KEGG R00175